One subsystem of 698950.3 (emmamglass/bacterialvaginosis_interactions), a genome-scale metabolic model of Gardnerella vaginalis 284V: 4 reactions and 4 genes.
The model file names no subsystems; reactions are grouped by the subsystem or pathway that their identifiers have in BiGG, VMH, KEGG or MetaCyc, so a group may be only a fragment of its pathway.
Gene identifiers with a prefix, such as hde:HDEF_2129, appear to be sequence matches in KEGG and can belong to other species.

- (R)-S-Lactoylglutathione + H2O ⇌ GSH + D-Lactate + H+ in the cytosol. Glyoxalase Ii (EC 3.1.2.6), encoded by hde:HDEF_2129.
- NTP + Pyruvate ⇌ NDP + Phosphoenolpyruvate + H+ in the cytosol. NTP:pyruvate O2-phosphotransferase (EC 2.7.1.40), encoded by gvg:HMPREF0421_20976.
- CO2 + Phosphoenolpyruvate + H2O ⇌ Oxaloacetate + Phosphate + H+ in the cytosol. Phosphoenolpyruvate Carboxylase (EC 4.1.1.31), encoded by gvg:HMPREF0421_20155.
- CoA + Pyruvate ⇌ Acetyl-CoA + Formate in the cytosol. Pyruvate Formate Lyase (EC 2.3.1.54), encoded by gvg:HMPREF0421_20633.

Subsystem: Pyruvate metabolism